Pathway: Tyrosine metabolism - Vibrio cholerae O27 10432-62
KEGG pathway vcz00350
Organism: Vibrio cholerae O27 10432-62 (Prokaryotes > Bacteria > other Gammaproteobacteria > Vibrio)
Derived from the reference map by orthology, which does not show that the pathway is active here.
Class: Metabolism > Amino acid metabolism

Tyrosine degradation, tyrosine => homogentisate (module M00044, complete in this genome)
1. L-Tyrosine <=> 3-(4-Hydroxyphenyl)pyruvate. L-Tyrosine + 2-Oxoglutarate <=> 3-(4-Hydroxyphenyl)pyruvate + L-Glutamate (R00734, EC 2.6.1.1, 2.6.1.57, 2.6.1.9). Catalysed by aspartate aminotransferase: VAB027_645; histidinol-phosphate aminotransferase: hisC (VAB027_1815); aromatic-amino-acid transaminase: VAB027_1970.
2. 3-(4-Hydroxyphenyl)pyruvate => Homogentisate. 3-(4-Hydroxyphenyl)pyruvate + Oxygen <=> Homogentisate + CO2 (R02521, EC 1.13.11.27). Catalysed by 4-hydroxyphenylpyruvate dioxygenase: hppD (VAB027_2022).
3. Homogentisate => 4-Maleylacetoacetate. Homogentisate + Oxygen <=> 4-Maleylacetoacetate (R02519, EC 1.13.11.5). Catalysed by homogentisate 1,2-dioxygenase: VAB027_2023.
4. 4-Maleylacetoacetate <=> 4-Fumarylacetoacetate (R03181, EC 5.2.1.2). Catalysed by maleylacetoacetate isomerase: maiA (VAB027_2026).
5. 4-Fumarylacetoacetate => Acetoacetate + Fumarate. Acetoacetate + Fumarate <=> 4-Fumarylacetoacetate + H2O (R01364, EC 3.7.1.2). Catalysed by fumarylacetoacetate (FAA) hydrolase: VAB027_2024.

Further reactions
* 5-Carboxymethyl-2-hydroxymuconate <=> 5-Carboxy-2-oxohept-3-enedioate (R04379, EC 5.3.3.10). Catalysed by 5-carboxymethyl-2-hydroxymuconate isomerase: VAB027_226.
* Succinate semialdehyde => Succinate. Succinate semialdehyde + NAD+ + H2O <=> Succinate + NADH + H+ (R00713, EC 1.2.1.16). Catalysed by succinate-semialdehyde dehydrogenase / glutarate-semialdehyde dehydrogenase: VAB027_2383.
* Succinate semialdehyde => Succinate. Succinate semialdehyde + NADP+ + H2O <=> Succinate + NADPH + H+ (R00714, EC 1.2.1.16, 1.2.1.79). Catalysed by succinate-semialdehyde dehydrogenase / glutarate-semialdehyde dehydrogenase: VAB027_2383.
* 3,4-Dihydroxyphenylethyleneglycol <=> 3,4-Dihydroxymandelaldehyde. 3,4-Dihydroxyphenylethyleneglycol + NAD+ <=> 3,4-Dihydroxymandelaldehyde + NADH + H+ (R04880, EC 1.1.1.1). Catalysed by acetaldehyde dehydrogenase / alcohol dehydrogenase: VAB027_2670.

Modules complete in this genome
* Tyrosine degradation, tyrosine => homogentisate (M00044)
